Fatty acid degradation - Aureimonas sp. AU20
KEGG pathway aua00071
Organism: Aureimonas sp. AU20 (Prokaryotes > Bacteria > Alphaproteobacteria > Aureimonas)
Genes are placed on KEGG's reference pathway by orthology. The organism may not use every step.
Class: Metabolism > Lipid metabolism

beta-Oxidation (module M00087, partly present):
1) Palmitoyl-CoA => trans-Hexadec-2-enoyl-CoA. Palmitoyl-CoA + FAD <=> trans-Hexadec-2-enoyl-CoA + FADH2 (R01279, EC 1.3.99.-). Catalysed by acyl-CoA dehydrogenase: M673_09565.
2) trans-Hexadec-2-enoyl-CoA <=> (S)-3-Hydroxyhexadecanoyl-CoA. (S)-3-Hydroxyhexadecanoyl-CoA <=> trans-Hexadec-2-enoyl-CoA + H2O (R04738, EC 4.2.1.17). Catalysed by 3-hydroxyacyl-CoA dehydrogenase / enoyl-CoA hydratase / 3-hydroxybutyryl-CoA epimerase: M673_09575, M673_14395.
3) (S)-3-Hydroxyhexadecanoyl-CoA <=> 3-Oxopalmitoyl-CoA. (S)-3-Hydroxyhexadecanoyl-CoA + NAD+ <=> 3-Oxopalmitoyl-CoA + NADH + H+ (R04737, EC 1.1.1.35). Catalysed by 3-hydroxyacyl-CoA dehydrogenase / enoyl-CoA hydratase / 3-hydroxybutyryl-CoA epimerase: M673_09575, M673_14395.
4) 3-Oxopalmitoyl-CoA <=> Tetradecanoyl-CoA + Acetyl-CoA. Reaction R03991. No gene is listed for this step.
5) Tetradecanoyl-CoA => trans-Tetradec-2-enoyl-CoA. Tetradecanoyl-CoA + FAD <=> trans-Tetradec-2-enoyl-CoA + FADH2 (R03990, EC 1.3.99.-). Catalysed by acyl-CoA dehydrogenase: M673_09565.
6) trans-Tetradec-2-enoyl-CoA <=> (S)-3-Hydroxytetradecanoyl-CoA. (S)-3-Hydroxytetradecanoyl-CoA <=> trans-Tetradec-2-enoyl-CoA + H2O (R04740, EC 4.2.1.17). Catalysed by 3-hydroxyacyl-CoA dehydrogenase / enoyl-CoA hydratase / 3-hydroxybutyryl-CoA epimerase: M673_09575, M673_14395.
7) (S)-3-Hydroxytetradecanoyl-CoA <=> 3-Oxotetradecanoyl-CoA. (S)-3-Hydroxytetradecanoyl-CoA + NAD+ <=> 3-Oxotetradecanoyl-CoA + NADH (R04739, EC 1.1.1.35). Catalysed by 3-hydroxyacyl-CoA dehydrogenase / enoyl-CoA hydratase / 3-hydroxybutyryl-CoA epimerase: M673_09575, M673_14395.
8) 3-Oxotetradecanoyl-CoA <=> Lauroyl-CoA + Acetyl-CoA. Reaction R03858. No gene is listed for this step.
9) Lauroyl-CoA => 2-trans-Dodecenoyl-CoA. Lauroyl-CoA + FAD <=> 2-trans-Dodecenoyl-CoA + FADH2 (R03857, EC 1.3.99.-). Catalysed by acyl-CoA dehydrogenase: M673_09565.
10) 2-trans-Dodecenoyl-CoA <=> (S)-3-Hydroxydodecanoyl-CoA. (S)-3-Hydroxydodecanoyl-CoA <=> 2-trans-Dodecenoyl-CoA + H2O (R04170, EC 4.2.1.17). Catalysed by 3-hydroxyacyl-CoA dehydrogenase / enoyl-CoA hydratase / 3-hydroxybutyryl-CoA epimerase: M673_09575, M673_14395.
11) (S)-3-Hydroxydodecanoyl-CoA <=> 3-Oxododecanoyl-CoA. (S)-3-Hydroxydodecanoyl-CoA + NAD+ <=> 3-Oxododecanoyl-CoA + NADH + H+ (R04741, EC 1.1.1.35). Catalysed by 3-hydroxyacyl-CoA dehydrogenase / enoyl-CoA hydratase / 3-hydroxybutyryl-CoA epimerase: M673_09575, M673_14395.
12) 3-Oxododecanoyl-CoA <=> Decanoyl-CoA + Acetyl-CoA. Reaction R04742. No gene is listed for this step.
13) Decanoyl-CoA => trans-Dec-2-enoyl-CoA. Decanoyl-CoA + FAD <=> trans-Dec-2-enoyl-CoA + FADH2 (R04754, EC 1.3.99.-). Catalysed by acyl-CoA dehydrogenase: M673_09565.
14) trans-Dec-2-enoyl-CoA <=> (S)-Hydroxydecanoyl-CoA. (S)-Hydroxydecanoyl-CoA <=> trans-Dec-2-enoyl-CoA + H2O (R04744, EC 4.2.1.17). Catalysed by 3-hydroxyacyl-CoA dehydrogenase / enoyl-CoA hydratase / 3-hydroxybutyryl-CoA epimerase: M673_09575, M673_14395.
15) (S)-Hydroxydecanoyl-CoA <=> 3-Oxodecanoyl-CoA. Reaction R04743. No gene is listed for this step.
16) 3-Oxodecanoyl-CoA <=> Octanoyl-CoA + Acetyl-CoA. Reaction R03778. No gene is listed for this step.
17) Octanoyl-CoA => trans-Oct-2-enoyl-CoA. Octanoyl-CoA + FAD <=> trans-Oct-2-enoyl-CoA + FADH2 (R03777, EC 1.3.99.-). Catalysed by acyl-CoA dehydrogenase: M673_09565.
18) trans-Oct-2-enoyl-CoA <=> (S)-3-Hydroxyoctanoyl-CoA. (S)-3-Hydroxyoctanoyl-CoA <=> trans-Oct-2-enoyl-CoA + H2O (R04746, EC 4.2.1.17). Catalysed by 3-hydroxyacyl-CoA dehydrogenase / enoyl-CoA hydratase / 3-hydroxybutyryl-CoA epimerase: M673_09575, M673_14395.
19) (S)-3-Hydroxyoctanoyl-CoA <=> 3-Oxooctanoyl-CoA. (S)-3-Hydroxyoctanoyl-CoA + NAD+ <=> 3-Oxooctanoyl-CoA + NADH + H+ (R04745, EC 1.1.1.35). Catalysed by 3-hydroxyacyl-CoA dehydrogenase / enoyl-CoA hydratase / 3-hydroxybutyryl-CoA epimerase: M673_09575, M673_14395.
20) 3-Oxooctanoyl-CoA <=> Hexanoyl-CoA + Acetyl-CoA. Reaction R04747. No gene is listed for this step.
21) Hexanoyl-CoA => trans-Hex-2-enoyl-CoA. Hexanoyl-CoA + FAD <=> trans-Hex-2-enoyl-CoA + FADH2 (R04751, EC 1.3.8.1, 1.3.99.-). Catalysed by butyryl-CoA dehydrogenase: M673_22560; acyl-CoA dehydrogenase: M673_09565.
22) trans-Hex-2-enoyl-CoA <=> (S)-Hydroxyhexanoyl-CoA. (S)-Hydroxyhexanoyl-CoA <=> trans-Hex-2-enoyl-CoA + H2O (R04749, EC 4.2.1.17). Catalysed by 3-hydroxyacyl-CoA dehydrogenase / enoyl-CoA hydratase / 3-hydroxybutyryl-CoA epimerase: M673_09575, M673_14395.
23) (S)-Hydroxyhexanoyl-CoA <=> 3-Oxohexanoyl-CoA. (S)-Hydroxyhexanoyl-CoA + NAD+ <=> 3-Oxohexanoyl-CoA + NADH + H+ (R04748, EC 1.1.1.35). Catalysed by 3-hydroxyacyl-CoA dehydrogenase / enoyl-CoA hydratase / 3-hydroxybutyryl-CoA epimerase: M673_09575, M673_14395.
24) 3-Oxohexanoyl-CoA <=> Butanoyl-CoA + Acetyl-CoA. Acetyl-CoA + Butanoyl-CoA <=> CoA + 3-Oxohexanoyl-CoA (R01177, EC 2.3.1.9). Catalysed by acetyl-CoA C-acetyltransferase: M673_05585, M673_09570, M673_14385, M673_22565.
25) Butanoyl-CoA => Crotonoyl-CoA. Butanoyl-CoA + FAD <=> FADH2 + Crotonoyl-CoA (R01175, EC 1.3.8.1, 1.3.99.-). Catalysed by butyryl-CoA dehydrogenase: M673_22560; acyl-CoA dehydrogenase: M673_09565.
26) Crotonoyl-CoA <=> (S)-3-Hydroxybutanoyl-CoA. (S)-3-Hydroxybutanoyl-CoA <=> Crotonoyl-CoA + H2O (R03026, EC 4.2.1.17). Catalysed by 3-hydroxyacyl-CoA dehydrogenase / enoyl-CoA hydratase / 3-hydroxybutyryl-CoA epimerase: M673_09575, M673_14395.
27) (S)-3-Hydroxybutanoyl-CoA <=> Acetoacetyl-CoA. (S)-3-Hydroxybutanoyl-CoA + NAD+ <=> Acetoacetyl-CoA + NADH + H+ (R01975, EC 1.1.1.35). Catalysed by 3-hydroxyacyl-CoA dehydrogenase / enoyl-CoA hydratase / 3-hydroxybutyryl-CoA epimerase: M673_09575, M673_14395.
28) Acetoacetyl-CoA <=> Acetyl-CoA. 2 Acetyl-CoA <=> CoA + Acetoacetyl-CoA (R00238, EC 2.3.1.9). Catalysed by acetyl-CoA C-acetyltransferase: M673_05585, M673_09570, M673_14385, M673_22565.

Further reactions:
  Hexadecanoic acid <=> Palmitoyl-CoA. ATP + Hexadecanoic acid + CoA <=> AMP + Palmitoyl-CoA + Diphosphate (R01280, EC 6.2.1.3). Catalysed by long-chain-fatty-acid---CoA ligase: M673_01900.
  (S)-3-Hydroxybutanoyl-CoA <=> (R)-3-Hydroxybutanoyl-CoA (R03276, EC 5.1.2.3). Catalysed by 3-hydroxyacyl-CoA dehydrogenase / enoyl-CoA hydratase / 3-hydroxybutyryl-CoA epimerase: M673_09575, M673_14395.
  Glutaryl-CoA => Crotonoyl-CoA. Glutaryl-CoA + FAD <=> FADH2 + Crotonoyl-CoA + CO2 (R02487, EC 1.3.8.6). Catalysed by glutaryl-CoA dehydrogenase: M673_19060.
  Primary alcohol <=> Aldehyde. Primary alcohol + NAD+ <=> Aldehyde + NADH + H+ (R00623, EC 1.1.1.1). Catalysed by S-(hydroxymethyl)glutathione dehydrogenase / alcohol dehydrogenase: M673_02655; alcohol dehydrogenase, propanol-preferring: M673_03640.
  Aldehyde <=> Fatty acid. Aldehyde + NAD+ + H2O <=> Fatty acid + NADH + H+ (R00631, EC 1.2.1.3). Catalysed by aldehyde dehydrogenase (NAD+): M673_04135, M673_06745, M673_08015.

Modules complete in this genome:
  beta-Oxidation, acyl-CoA synthesis (M00086)
